1126011.4 (emmamglass/PATHGENN), a genome-scale metabolic model of Listeria monocytogenes 07PF0776: subsystems with one or two reactions
The model file names no subsystems; reactions are grouped by the subsystem or pathway that their identifiers have in BiGG, VMH, KEGG or MetaCyc, so a group may be only a fragment of its pathway.
Gene identifiers with a prefix, such as alg:AQULUS_11450, appear to be sequence matches in KEGG and can belong to other species.

cyanate degradation
- H2CO3 + H+ <-> CO2 + H2O in the cytosol. Carbonic acid hydro-lyase (EC 4.2.1.1), encoded by alg:AQULUS_11450 or lmc:Lm4b_00826 or asip:AQUSIP_11000.

Lipoic acid metabolism
- ATP + (R)-Lipoic acid -> PPi + Lipoyl-AMP in the cytosol. ATP:lipoate adenylyltransferase (EC 2.7.7.63), encoded by lmc:Lm4b_00950 or plh:VT85_09320 or lmp:MUO_04100.
- Lipoyl-AMP + Apoprotein <-> AMP + Protein N6-(lipoyl)lysine + 2 H+ in the cytosol. rxn07585 (EC 2.7.7.63), encoded by lmc:Lm4b_00950 or plh:VT85_09320 or lmp:MUO_04100.

Aminoacyl-tRNA biosynthesis
- L-Glutamine + Glu-tRNA(Gln) + H2O + ATP <-> ADP + L-Glutamate + Gln-tRNA(Gln) + Phosphate + H+ in the cytosol. Glu-Trna(Gln):L-Glutamine Amido-Ligase(Adp-Forming) (EC 6.3.5.7), encoded by lmc:Lm4b_01769 or lmf:LMOf2365_1779 or lmo:lmo1756.
- Asn-tRNA(Asn) + ADP + Phosphate + L-Glutamate + 2 H+ <-> Asp-tRNA(Asn) + H2O + ATP + L-Glutamine in the cytosol. Asp-tRNA(Asn):L-glutamine amido-ligase (ADP-forming) (EC 6.3.5.6), encoded by lmc:Lm4b_01769 or lmf:LMOf2365_1779 or lmo:lmo1756.

Ascorbate and aldarate metabolism
- L-Ascorbate + Protein N-pros-phosphohistidine <-> L-Ascorbate 6-phosphate + Protein histidine in the cytosol. rxn07486 (EC 2.7.1.69), encoded by lmt:LMRG_02194 or lmf:LMOf2365_2623 or sga:GALLO_2114 or bli:BL01774 or lmoq:LM6179_0061 or pih:UB51_09680 or bcir:C2I06_15950 or crn:CAR_c15250.

trehalose degradation I (low osmolarity)
- H2O + Trehalose 6-phosphate <-> beta-D-Glucose + beta-D-Glucose 6-phosphate in the cytosol. R06113 (EC 3.2.1.122, 3.2.1.93), encoded by lmc:Lm4b_00878 or lmc:Lm4b_01264.

glycerol degradation V
- Phosphoenolpyruvate + Glycerone -> Pyruvate + Glycerone-phosphate in the cytosol. Phosphoenolpyruvate:glycerone phosphotransferase (EC 2.7.1.121), encoded by stb:SGPB_0920 or lmc:Lm4b_02669 or lmf:LMOf2365_0367 or lmf:LMOf2365_0371 or labt:FIU93_29430 or lmf:LMOf2365_2676 or ssm:Spirs_2699 or lmf:LMOf2365_0368 or lmc:Lm4b_02668 or cai:Caci_1098 or oan:Oant_4071 or tpro:Ga0080559_TMP3676.

Ether lipid metabolism
- Plasmenylethanolamine + H2O <-> 1-Alkenyl-2-acylglycerol + H+ + Phosphoethanolamine in the cytosol. Plasmenylethanolamine ethanolamine phosphohydrolase (EC 3.1.4.3), encoded by lmc:Lm4b_00203.
- H2O + Plasmenylethanolamine <-> Aminoethanol + 2-Acyl-1-(1-alkenyl)-sn-glycero-3-phosphate + H+ in the cytosol. R07385 (EC 3.1.4.4), encoded by pprf:DPRO_1097.

Caprolactam degradation
- 2-Oxepanone + H2O -> 6-Hydroxyhexanoate + H+ in the cytosol. epsilon-Caprolactone lactonohydrolase (EC 3.1.1.-, 3.1.1.17), encoded by dsu:Dsui_1821 or lmoi:VV02_16325 or brc:BCCGELA001_30945.
- N-Cyclohexylformamide + H+ <-> Cyclohexyl isocyanide + H2O in the cytosol. N-cyclohexylformamide hydro-lyase (EC 4.2.1.103), encoded by mmr:Mmar10_2904.

beta-alanine biosynthesis II
- ATP + CoA + Propionate -> PPi + AMP + H+ + Propionyl-CoA in the cytosol. Propionate--Coa Ligase (EC 6.2.1.1, 6.2.1.17), encoded by lmf:LMOf2365_2700 or llm:llmg_0627.

enterobacterial common antigen biosynthesis
- UDP-N-acetylglucosamine + Undecaprenylphosphate <-> UMP + Undecaprenyl diphospho N-acetyl-glucosamine in the cytosol. Udp-N-Acetyl-D-Glucosamine:Undecaprenyl-Phosphate N-Acetyl-D-Glucosamine Phosphotransferase (EC 2.7.8.33), encoded by lmf:LMOf2365_0979 or lmf:LMOf2365_2492.

Phenylpropanoid biosynthesis
- 5-Hydroxyferuloyl-CoA + S-Adenosyl-L-methionine <-> Sinapoyl-CoA + S-Adenosyl-homocysteine + H+ in the cytosol. S-Adenosyl-L-Methionine:Caffeoyl-Coa 3-O-Methyltransferase (EC 2.1.1.104), encoded by bce:BC4378.
- beta-D-Glucosyl-2-coumarinate + H2O <-> 2-Coumarinate + beta-D-Glucose in the cytosol. Beta-D-Glucosyl-2-Coumarinate Glucohydrolase (EC 3.2.1.21), encoded by lmc:Lm4b_00391 or now:GBF35_11770 or noa:BKM31_32915 or lmc:Lm4b_01743 or lmc:Lm4b_02757.

Carbon fixation in photosynthetic organisms
- D-fructose-6-phosphate + Glyceraldehyde3-phosphate <-> D-Xylulose5-phosphate + D-Erythrose4-phosphate in the cytosol. Transketolase, Putative (EC 2.2.1.1), encoded by lmc:Lm4b_01314 or lmc:Lm4b_02633 or lmf:LMOf2365_1053 or lmc:Lm4b_00360 or lmf:LMOf2365_1054 or apv:Apar_0129.
- Glycerone-phosphate + D-Erythrose4-phosphate <-> Sedoheptulose 1,7-bisphosphate in the cytosol. Sedoheptulose 1,7-Bisphosphate D-Glyceraldehyde-3-Phosphate-Lyase (EC 4.1.2.-, 4.1.2.13), encoded by lmf:LMOf2365_2167 or lmf:LMOf2365_0379 or lmf:LMOf2365_2168.

Phosphonate and phosphinate metabolism
- Demethylphosphinothricin + Acetyl-CoA <-> N-Adpt + CoA + H+ in the cytosol. acetyl-CoA:demethylphosphinothricin N-acetyltransferase (EC 2.3.1.-, 2.3.1.183), encoded by saly:E8E00_06170.

Polyketide sugar unit biosynthesis
- dTDP-3-amino-3,4,6-trideoxy-alpha-D-glucose + 2 S-Adenosyl-L-methionine -> dTDP-alpha-D-desosamine + 2 S-Adenosyl-homocysteine + 2 H+ in the cytosol. S-Adenosyl-L-Methionine:Dtdp-3-Amino-3,4,6-Trideoxy-Alpha-D-Glucopyranose 3-N,N-Dimethyltransferase (EC 2.1.1.234), encoded by acti:UA75_17810.

molybdenum cofactor biosynthesis
- Molybdopterin + ATP <-> 5'-O-{[({[(5aR,8R,9aR)-2-amino-4-oxo-6-sulfanyl-7-sulfido-3,5,5a,8,9a,10-hexahydro-4H-pyrano[3,2-g]pteridin-8-yl]methoxy}phosphinato)oxy]phosphinato}adenosine + PPi in the cytosol. ATP:molybdopterin adenylyltransferase (EC 2.7.7.75), encoded by rpne:NCTC8284_03738 or lmc:Lm4b_01068.
- Molybdate + 5'-O-{[({[(5aR,8R,9aR)-2-amino-4-oxo-6-sulfanyl-7-sulfido-3,5,5a,8,9a,10-hexahydro-4H-pyrano[3,2-g]pteridin-8-yl]methoxy}phosphinato)oxy]phosphinato}adenosine + H+ <-> Mo-molybdopterin + H2O + AMP in the cytosol. Adenylyl-Molybdopterin:Molybdate Molybdate Transferase (Amp-Forming) (EC 2.10.1.1), encoded by lmp:MUO_05485 or aai:AARI_04680 or dsh:Dshi_3284 or iva:Isova_2221 or lxl:KDY119_02433.

Biosynthesis of ansamycins
- ribose-5-phosphate + Aminofructose 6-phosphate <-> Iminoerythrose 4-phosphate + Sedoheptulose7-phosphate in the cytosol. 1-deoxy-1-imino-D-erythrose 4-phosphate synthase (EC 2.2.1.1), encoded by lmc:Lm4b_01314 or lmc:Lm4b_02633 or lmf:LMOf2365_1053 or lmc:Lm4b_00360 or lmf:LMOf2365_1054 or apv:Apar_0129.
- NAD + UDP-glucose <-> UDP-3-ketoglucose + NADH + H+ in the cytosol. rxn04447, encoded by saq:Sare_1256.

Lipopolysaccharide biosynthesis
- KDO + CTP -> CMP-KDO + PPi + H+ in the cytosol. CTP:3-deoxy-D-manno-octulosonate cytidylyltransferase (EC 2.7.7.38), encoded by lyj:FKV23_08795.
- UDP-2,3-bis(3-hydroxytetradecanoyl)glucosamine + Lipid X <-> Lipid A disaccharide + UDP in the cytosol. Udp-2,3-Bis(3-Hydroxytetradecanoyl)Glucosamine:2,3-Bis-(3-Hydroxytetradecanoyl)-Alpha-D-Glucosaminyl-1-Phosphate 2,3-Bis(3-Hydroxytetradecanoyl)-Glucosaminyltransferase (EC 2.4.1.182), encoded by bacc:BRDCF_p905.

Biosynthesis of unsaturated fatty acids
- 3-Oxostearoyl-CoA + NADPH + H+ <-> 3-Hydroxystearoyl-CoA + NADP in the cytosol. rxn07573 (EC 1.1.1.-), encoded by msa:Mycsm_05052 or lmc:Lm4b_02788 or spoa:EQM13_17665 or lmf:LMOf2365_1413 or lmn:LM5578_2009 or euu:ADJ67_02985.

Chloroalkane and chloroalkene degradation
- Ethyne + H2O + ATP + H+ + Reducedferredoxin <-> Ethylene + ADP + Phosphate + Oxidizedferredoxin in the cytosol. Reduced Ferredoxin:Acetylene Oxidoreductase (Atp-Hydrolysing) (EC 1.18.6.1), encoded by cad:Curi_c03680.
- cis-3-Chloro-2-propene-1-ol + NAD <-> cis-3-Chloroallyl aldehyde + NADH + H+ in the cytosol. cis-3-Chloro-2-propene-1-ol:NAD+ oxidoreductase (EC 1.1.1.1), encoded by reh:H16_B1699 or btw:BF38_4662 or lmf:LMOf2365_1656.

Cyanoamino acid metabolism
- H2O + (R)-Prunasin <-> Mandelonitrile + ALPHA-D-GLUCOSE in the cytosol. (R)-Prunasin beta-D-glucohydrolase (EC 3.2.1.118), encoded by lmc:Lm4b_00391 or now:GBF35_11770 or noa:BKM31_32915 or lmc:Lm4b_01743 or lmc:Lm4b_02757.
- (R)-Prunasin + ALPHA-D-GLUCOSE <-> (R)-Amygdalin + H2O in the cytosol. amygdalin beta-glucosidase (EC 3.2.1.117), encoded by lmc:Lm4b_00391 or now:GBF35_11770 or noa:BKM31_32915 or lmc:Lm4b_01743 or lmc:Lm4b_02757.

pyruvate fermentation to acetate and lactate I
- NAD + CoA + Pyruvate <-> NADH + CO2 + Acetyl-CoA in the cytosol. Pyruvate Dehydrogenase (EC 1.2.1.-, 1.2.1.M10, 1.2.4.1), encoded by lmoe:BN418_1273 or lmf:LMOf2365_1073 or lmf:LMOf2365_1388 or lmoq:LM6179_1372 or lmf:LMOf2365_1075.

superpathway of cytosolic glycolysis (plants), pyruvate dehydrogenase and TCA cycle
- NAD + CoA + 2-Oxoglutarate <-> NADH + CO2 + Succinyl-CoA in the cytosol. 2-Oxoglutarate dehydrogenase complex (EC 1.2.1.M9, 1.2.4.2, 1.8.1.4), encoded by lmoe:BN418_1273 or lmf:LMOf2365_1388.

Lysine degradation
- 5-Oxopentanoate + H2O + NAD <-> Glutarate + NADH + 2 H+ in the cytosol. glutarate-semialdehyde:NAD+ oxidoreductase (EC 1.2.1.20), encoded by lmc:Lm4b_00933.
- D-Lysine + 2-Oxo acid <-> 2-Oxo-6-aminocaproate + D-Amino acid in the cytosol. D-Lysine:2-oxocarboxylate aminotransferase (EC 2.6.1.21), encoded by lmf:LMOf2365_1641.

D-Arginine and D-ornithine metabolism
- D-Arginine + 2-Oxo acid <-> 2-Oxo-5-guanidinopentanoate + D-Amino acid in the cytosol. D-Arginine:2-oxoglutarate aminotransferase (EC 2.6.1.21), encoded by lmf:LMOf2365_1641.
- D-Ornithine + 2-Oxo acid <-> 2-Oxo-5-aminovalerate + D-Amino acid in the cytosol. D-Ornithine:2-oxoglutarate aminotransferase (EC 2.6.1.21), encoded by lmf:LMOf2365_1641.

N-Glycan biosynthesis
- GDP-mannose + Dolichyl phosphate + H+ <-> Dolichyl phosphate D-mannose + GDP in the cytosol. GDPmannose:dolichyl-phosphate O-beta-D-mannosyltransferase (EC 2.4.1.83), encoded by nph:NP_4658A.

base-degraded thiamine salvage
- NH3 + Toxopyrimidine -> (4-amino-2-methylpyrimidin-5-yl)methanaminium + H2O + H+ in the cytosol. 4-amino-5-aminomethyl-2-methylpyrimidine aminohydrolase (EC 3.5.99.2), encoded by lmp:MUO_01750.

superpathway of (Kdo)2-lipid A biosynthesis
- D-Ribulose5-phosphate <-> D-Arabinose5-phosphate in the cytosol. D-Arabinose-5-Phosphate Aldose-Ketose-Isomerase (EC 5.3.1.13), encoded by lmf:LMOf2365_0531.

Arachidonic acid metabolism
- 15(S)-HPETE + 2 GSH -> 15(S)-HETE + H2O + Oxidized glutathione in the cytosol. Glutathione: 15-HPETE oxidoreductase (EC 1.11.1.9), encoded by lmf:LMOf2365_1004.
- 5(S)-HPETE + 2 GSH -> 5-HETE + H2O + Oxidized glutathione in the cytosol. Glutathione: 5-HPETE oxidoreductase (EC 1.11.1.9), encoded by lmf:LMOf2365_1004.

Naphthalene degradation
- (2-Naphthyl)methanol + NAD <-> 2-Naphthaldehyde + NADH + H+ in the cytosol. Alcohol:Nad+ Oxidoreductase (EC 1.1.1.1), encoded by reh:H16_B1699 or btw:BF38_4662 or lmf:LMOf2365_1656.
- 1-Naphthalenemethanol + NAD <-> 1-Naphthaldehyde + NADH + H+ in the cytosol. 1-Hydroxymethylnaphthalene:Nad+ Oxidoreductase (EC 1.1.1.1), encoded by reh:H16_B1699 or btw:BF38_4662 or lmf:LMOf2365_1656.

Retinol metabolism
- Retinol + NAD <-> Retinal + NADH + H+ in the cytosol. Retinol Dehydrogenase (EC 1.1.1.1, 1.1.1.105), encoded by reh:H16_B1699 or btw:BF38_4662.

Fluorobenzoate degradation
- 5-Fluoromuconolactone + H2O <-> F- + 2 H+ + Maleylacetate in the cytosol. 5-fluoromuconolactone lactonohydrolase (EC 3.1.1.45), encoded by chiz:HQ393_15120 or llu:AKJ09_01258.
- 4-Fluoromuconolactone + H2O <-> 2 H+ + F- + Maleylacetate in the cytosol. 4-fluoromuconolactone lactonohydrolase (EC 3.1.1.45), encoded by chiz:HQ393_15120 or llu:AKJ09_01258.

Toluene degradation
- 2-Chloro-5-methyl-cis-dienelactone + H2O <-> 2-Chloro-5-methylmaleylacetate + H+ in the cytosol. Dienelactone Hydrolase (EC 3.1.1.45), encoded by chiz:HQ393_15120 or llu:AKJ09_01258.
- 3-Chloro-2-methylmaleylacetate + H+ -> 3-Chloro-2-methyldienelactone + H2O in the cytosol. Dienelactone Hydrolase (EC 3.1.1.45), encoded by chiz:HQ393_15120 or llu:AKJ09_01258.

Glycosphingolipid biosynthesis - ganglio series
- GM2 + H2O <-> N-Acetyl-beta-D-galactosamine + GM3 in the cytosol. N-Acetyl-D-galactosaminyl-(N-acetylneuraminyl)-D-galactosyl-D- glucosylceramide N-acetylhexosaminohydrolase (EC 3.2.1.52), encoded by pmuc:ING2E5A_2261.

Synthesis and degradation of ketone bodies
- Acetoacetate + Succinyl-CoA <-> Succinate + Acetoacetyl-CoA in the cytosol. Succinyl-Coa:Acetoacetate Coa-Transferase (EC 2.8.3.5), no gene assigned.
- Acetoacetyl-CoA + H2O + Acetyl-CoA -> CoA + H+ + HMG-CoA in the cytosol. Hydroxymethylglutaryl Coa Synthase, Mitochondrial (EC 2.3.3.10, 4.1.3.5), encoded by lmc:Lm4b_01424.

unsaturated, even numbered fatty acid beta-oxidation
- 3-Hydroxybutanoyl-CoA <-> H2O + Crotonyl-CoA in the cytosol. Atech2 (EC 4.2.1.119, 4.2.1.17, 4.2.1.55), encoded by dex:HWD60_13890.

Carbon fixation pathways in prokaryotes
- NADP + Propionyl-CoA <-> NADPH + H+ + Acrylyl-CoA in the cytosol. Propanoyl-Coa:Nadp+ 2-Oxidoreductase, Nucleus (EC 1.3.1.-, 1.3.1.84), encoded by lmc:Lm4b_00789.

Sphingolipid metabolism
- Sulfatide + H2O <-> Cerebroside + Sulfate + H+ in the cytosol. Sulfatide sulfohydrolase (EC 3.1.6.1, 3.1.6.8), encoded by vir:X953_15095.

superpathway of seleno-compound metabolism
- O-Acetyl-L-serine + Selenide <-> Acetate + Selenocysteine in the cytosol. O3-Acetyl-L-serine acetate-lyase (adding hydrogen sulfide) (EC 2.5.1.47), encoded by lmf:LMOf2365_0234.

citrate lyase activation
- ATP + Dephospho-CoA <-> 2'-(5''-triphosphoribosyl)-3'-dephospho-CoA + Adenine in the cytosol. Atp:3'-Dephospho-Coa 5-Triphosphoribosyltransferase (EC 2.4.2.52, 2.7.8.25), encoded by auh:AWM75_07060.

Steroid degradation
- 1,4-Androstadiene-3,17-dione + NADH + O2 + H+ -> 9alpha-Hydroxyandrosta-1,4-diene-3,17-dione + H2O + NAD in the cytosol. Androsta-1,4-Diene-3,17-Dione,Nadh:Oxygen Oxidoreductase (9Alpha-Hydroxylating) (EC 1.14.13.142), encoded by gmr:GmarT_59890.

Isoflavonoid biosynthesis
- Vestitone + NADP <-> 2'-Hydroformononetin + NADPH + 2 H+ in the cytosol. 2',7-dihydroxy-4',5'-methylenedioxyisoflavone reductase (EC 1.3.1.45), encoded by vni:VIBNI_A1944.

Biosynthesis of siderophore group nonribosomal peptides
- H2O + Isochorismate <-> 2,3-Dihydroxy-2,3-dihydrobenzoate + Pyruvate in the cytosol. Isochorismate pyruvate-hydrolase (EC 3.3.2.1), encoded by plul:FOB45_02180.

poly(ribitol phosphate) wall teichoic acid biosynthesis I (B. subtilis)
- Undecaprenyl diphospho N-acetyl-glucosamine + UDP-N-acetyl-D-mannosamine <-> N-Acetyl-beta-D-mannosaminyl-1,4-N-acetyl-D- glucosaminyldiphosphoundecaprenol + UDP in the cytosol. Udp-N-Acetyl-D-Mannosamine:N-Acetyl-Beta-D-Glucosaminyldiphosphoundecaprenol Beta-1,4-N-Acetylmannosaminyltransferase (EC 2.4.1.187), no gene assigned.

iron reduction and absorption
- 2 Fe2+ [extracellular] <-> 2 Fe2+ [cytosol]. RXN-9458.ce, no gene assigned.

superpathway of aromatic compound degradation via 3-oxoadipate
- 4-Hydroxy-2-oxovalerate <-> (2Z)-2-hydroxypenta-2,4-dienoate + H2O in the cytosol. rxn46208_c, no gene assigned.

4-aminophenol degradation
- p-Aminophenol + H2O + H+ <-> NH3 + Quinol in the cytosol. benzene-1,4-diol synthase (EC 3.5.4.-), no gene assigned.

L-lysine biosynthesis I
- Pyruvate + L-Aspartate4-semialdehyde -> Dihydrodipicolinate + 2 H2O + H+ in the cytosol. L-Aspartate-4-Semialdehyde Hydro-Lyase (Adding Pyruvate And Cyclizing) (EC 4.2.1.52), no gene assigned.

nitrate reduction V (assimilatory)
- 3 NADH-P-OR-NOP + 4 H+ + Nitrite <-> 3 NAD(P)+ + 2 H2O + NH3 in the cytosol. Nitrite reductase (NAD(P)H) (EC 1.7.1.4), no gene assigned.

nitrite-dependent anaerobic methane oxidation
- 2 NO <-> O2 + N2 in the cytosol. R09996, no gene assigned.

nitrate reduction I (denitrification)
- Nitrite [extracellular] + Nitrate [extracellular] <-> Nitrate [cytosol] + Nitrite [cytosol]. Trans-Rxn0-239.Cp, no gene assigned.

L-methionine biosynthesis IV (archaea)
- 3 H+ + H2S + L-Aspartate4-semialdehyde + 2 Reduced-ferredoxins <-> H2O + Homocysteine + 2 Oxidized-ferredoxins in the cytosol. rxn41427_c (EC 2.8.1.m), no gene assigned.

catechol degradation to 2-hydroxypentadienoate I
- H2O + 2-Hydroxymuconic semialdehyde -> (2Z)-2-hydroxypenta-2,4-dienoate + Formate + H+ in the cytosol. rxn41021_c (EC 3.7.1.9), no gene assigned.

Bisphenol degradation
- H2O + 4-Hydroxyphenylacetate <-> Acetate + Quinol in the cytosol. 4-Hydroxyphenylacetate Hydrolase (EC 3.1.1.-, 3.1.1.2), no gene assigned.

rubber biosynthesis
- Isopentenyldiphosphate + Farnesyldiphosphate -> trans,trans,cis-Geranylgeranyl diphosphate + PPi + H+ in the cytosol. Farnesyl Diphosphate:Isopentenyl Diphosphate Farnesyl Cistransferase (EC 2.5.1.-), no gene assigned.

capsaicin biosynthesis
- 3 H2O + H+ + Isobutyryl-CoA + 2 Malonyl-acyl-carrierprotein- <-> (E)-8-methyl-6-nonenoate + 4 O2 + CoA + 2 ACP in the cytosol. RXN-8926, no gene assigned.
- 9 NADPH + 8 H+ + Isobutyryl-CoA + 2 Malonyl-acyl-carrierprotein- <-> 5 H2O + 9 NADP + CoA + 2 ACP + (E)-8-methyl-6-nonenoate in the cytosol. rxn41088_c, no gene assigned.

hydrogen production I
- NAD + 2 H2 + 2 Oxidized-ferredoxins <-> NADH + 3 H+ + 2 Reduced-ferredoxins in the cytosol. bifurcating [FeFe] hydrogenase (EC 1.12.1.4), no gene assigned.